One subsystem of Gut microbiome atlas model msp_0178, a genome-scale metabolic model of Ruminococcus sp. A254.MGS-254 & CAG:254 (metagenomic species pangenome msp_0178): 7 reactions.
The model file names no subsystems; reactions are grouped by the subsystem or pathway that their identifiers have in BiGG, VMH, KEGG or MetaCyc, so a group may be only a fragment of its pathway.

reaction | equation | compartment | EC | gene rule | PMID
Acetyl-CoA:acetyl-CoA C-acetyltransferase | CoA + 3-Oxohexanoyl-CoA → Acetyl-CoA + Butyryl-CoA | cytosol | 2.3.1.9, 2.3.1.16 | - | -
Octanoyl-CoA:acetyl-CoA C-acyltransferase | CoA + 3-Oxodecanoyl-CoA → Acetyl-CoA + Octanoyl-CoA | cytosol | 2.3.1.16 | - | -
myristoyl-CoA:acetylCoA C-myristoyltransferase | CoA + 3-Oxopalmitoyl-CoA → Acetyl-CoA + Myristoyl-CoA | cytosol | 2.3.1.16, 2.3.1.155 | - | -
Decanoyl-CoA:acetyl-CoA C-acyltransferase | CoA + 3-Oxododecanoyl-CoA → Acetyl-CoA + Decanoyl-CoA | cytosol | 2.3.1.16 | - | -
Hexanoyl-CoA:acetyl-CoA C-acyltransferase | CoA + 3-Oxooctanoyl-CoA → Acetyl-CoA + Hexanoyl-CoA | cytosol | 2.3.1.16 | - | -
(3R)-3-Hydroxyacyl-CoA:NADP+ oxidoreductase | NADPH + H+ + 3-Oxoacyl-CoA → NADP + (R)-3-Hydroxyacyl-CoA | cytosol | 1.1.1.36 | - | -
Lauroyl-CoA:acetyl-CoA C-acyltransferase | CoA + 3-Oxotetradecanoyl-CoA → Acetyl-CoA + Lauroyl-CoA | cytosol | 2.3.1.16 | - | -

Subsystem: Fatty acid elongation